One subsystem of AGORA2 Bacillus atrophaeus 1013 2, a genome-scale metabolic model of Bacillus atrophaeus 1013 2, version 2.01: 18 reactions and 33 genes.

1. 4-amino-5-hydroxymethyl-2-methylpyrimidine synthetase
   5-amino-1-(5-phospho-D-ribosyl)imidazole + H2O => 4-Amino-5-hydroxymethyl-2-methylpyrimidine + glycolaldehyde + 0.5 O2 + phosphate  (cytosol)
   Genes: BATR132_RS04850

2. hydroxymethylpyrimidine kinase (ATP), EC 2.7.1.49
   4-Amino-5-hydroxymethyl-2-methylpyrimidine + ATP => 4-Amino-2-methyl-5-phosphomethylpyrimidine + ADP + H+  (cytosol)
   Genes: BATR132_RS03395

3. phosphomethylpyrimidine kinase, EC 2.7.4.7
   4-Amino-2-methyl-5-phosphomethylpyrimidine + ATP => 2-Methyl-4-amino-5-hydroxymethylpyrimidine diphosphate + ADP  (cytosol)
   Genes: 723889.3.704_18.peg

4. thiamine-phosphate diphosphorylase, EC 2.5.1.3
   2-Methyl-4-amino-5-hydroxymethylpyrimidine diphosphate + 4-Methyl-5-(2-phosphoethyl)-thiazole + H+ => Diphosphate + Thiamin monophosphate  (cytosol)
   Genes: BATR132_RS05335

5. thiamine-phosphate kinase, EC 2.7.4.16
   ATP + Thiamin monophosphate => ADP + Thiamine diphosphate  (cytosol)
   Genes: BATR132_RS18430 or WP_003328538.1

6. Thiamin Pyrophosphatase, EC 3.6.1.-, 3.6.1.15
   H2O + Thiamine diphosphate => H+ + phosphate + Thiamin monophosphate  (cytosol)
   Genes: WP_013390615.1

7. Thiamine-phosphate diphosphorylase
   2-Methyl-4-amino-5-hydroxymethylpyrimidine diphosphate + 4-Methyl-5-[2-(phosphonooxy)ethyl]-1,3-thiazole-2-carboxylate + 2 H+ <=> CO2 + Diphosphate + Thiamin monophosphate  (cytosol)
   Genes: 723889.3.1121_5.peg

8. 4-amino-2-methyl-5-phosphomethylpyrimidine synthetase
   5-amino-1-(5-phospho-D-ribosyl)imidazole + H2O + NAD+ => 4-Amino-2-methyl-5-phosphomethylpyrimidine + 2 Formate + 3 H+ + NADH  (cytosol)

9. 4-amino-2-methyl-5-phosphomethylpyrimidine synthetase
   5-amino-1-(5-phospho-D-ribosyl)imidazole + S-Adenosyl-L-methionine => 4-Amino-2-methyl-5-phosphomethylpyrimidine + carbon monoxide + 5-Deoxyadenosine + Formate + 2 H+ + L-methionine  (cytosol)
   Genes: 723889.3.1020_16.peg

10. Glycine oxidase, EC 1.4.3.19
   Glycine + O2 => Hydrogen peroxide + Iminoglycine  (cytosol)
   Genes: 723889.3.708.peg

11. Thiazole synthase
   1-deoxy-D-xylulose 5-phosphate + Iminoglycine + Thiocarboxy-[ThiS protein] <=> 2-[(2R,5Z)-2-Carboxy-4-methylthiazol-5(2H)-ylidene]ethyl phosphate + 2 H2O + H+ + [ThiS protein]  (cytosol)
   Genes: 723889.3.706.peg

12. Glycine oxidase, EC 1.4.3.19, 1.4.3.3
   Glycine + H2O + O2 => glyoxylate + Hydrogen peroxide + Ammonium  (cytosol)
   Genes: WP_003327560.1 or BATR132_RS03415

13. tRNA uracil 4-sulfurtransferase
   Adenylyl-[ThiS protein] + S-sulfanylcysteine-[IscS protein] + NADPH <=> AMP + HS-[IscS protein] + NADP+ + Thiocarboxy-[ThiS protein]  (cytosol)
   Genes: 723889.3.3268_15.peg

14. thiazole phosphate synthesis
   ATP + L-cysteine + 1-deoxy-D-xylulose 5-phosphate + L-tyrosine => 4-Hydroxy-benzyl alcohol + 4-Methyl-5-(2-phosphoethyl)-thiazole + L-alanine + AMP + CO2 + H2O + H+ + Diphosphate  (cytosol)
   Genes: unknown gene and (BATR132_RS06905 or BATR132_RS03400) and unknown gene and (WP_003325257.1 or WP_003325308.1 or BATR132_RS13545 or BATR132_RS10515 or WP_003327024.1 or BATR132_RS00090) and BATR132_RS03410 and BATR132_RS03405

15. Thiamin Pyrophosphokinase (Ec 2.7.6.2)
   ATP + Thiamin => AMP + H+ + Thiamine diphosphate  (cytosol)
   Genes: BATR132_RS12515

16. thiamine kinase, EC 2.7.1.89
   ATP + Thiamin => ADP + H+ + Thiamin monophosphate  (cytosol)
   Genes: WP_013390704.1

17. thiaminase, EC 3.5.99.2
   H2O + Thiamin => 4-Amino-5-hydroxymethyl-2-methylpyrimidine + 4-Methyl-5-(2-hydroxyethyl)-thiazole + H+  (cytosol)
   Genes: BATR132_RS03425 or (BATR132_RS10360 or WP_003327947.1 or BATR132_RS16060 or WP_003326766.1)

18. hydroxyethylthiazole kinase, EC 2.7.1.50
   4-Methyl-5-(2-hydroxyethyl)-thiazole + ATP => 4-Methyl-5-(2-phosphoethyl)-thiazole + ADP + H+  (cytosol)
   Genes: WP_013390689.1 or BATR132_RS05330

Genes: BATR132_RS04850, 723889.3.1020_16.peg, 723889.3.706.peg, 723889.3.708.peg, WP_003327560.1, BATR132_RS03415, WP_013390689.1, BATR132_RS05330, BATR132_RS03395, 723889.3.704_18.peg, WP_013390615.1, 723889.3.3268_15.peg, BATR132_RS06905, BATR132_RS03400, WP_003325257.1, WP_003325308.1, BATR132_RS13545, BATR132_RS10515, WP_003327024.1, BATR132_RS00090, BATR132_RS03410, BATR132_RS03405, BATR132_RS12515, WP_013390704.1, BATR132_RS03425, BATR132_RS10360, WP_003327947.1, BATR132_RS16060, WP_003326766.1, BATR132_RS18430, WP_003328538.1, BATR132_RS05335, 723889.3.1121_5.peg

Subsystem: Thiamine metabolism